One subsystem of NP_bin_48_pep (JianfengLiu1/Biohydrogen_GEMs_iMeta), a genome-scale metabolic model of an organism or community that the file does not name: 7 reactions and 4 genes.
The model file names no subsystems; reactions are grouped by the subsystem or pathway that their identifiers have in BiGG, VMH, KEGG or MetaCyc, so a group may be only a fragment of its pathway.

1. Acetaldehyde dehydrogenase (acetylating), EC 1.2.1.10
   Acetaldehyde + CoA + NAD+ <-> Acetyl-CoA + H+ + NADH  (cytosol)
   Genes: NP_bin_48_GM001015
   Rhea 23288, 23289; KEGG R00228; MetaNetX MNXR95210

2. Succinyl-CoA:acetate CoA transferase, EC 2.8.3.18
   Acetate + Succinyl-CoA <-> Acetyl-CoA + Succinate  (cytosol)
   Rhea 35711, 35712; KEGG R10343; MetaNetX MNXR104636

3. Acetate kinase, EC 2.7.2.1, 2.7.2.15
   Acetate + ATP <-> Acetyl phosphate + ADP  (cytosol)
   Genes: NP_bin_48_GM000487
   Rhea 11352, 11353; KEGG R00315; MetaNetX MNXR95269

4. Alcohol dehydrogenase (L-lactaldehyde), EC 1.1.1.21, 1.1.1.6, 1.1.1.78
   L-Lactaldehyde + NAD+ <-> H+ + Methylglyoxal + NADH  (cytosol)
   KEGG R02531, R10715; MetaNetX MNXR95715

5. PANO
   H2O + Methylglyoxal + NAD+ -> 2 H+ + NADH + Pyruvate  (cytosol)

6. Sodium transport out via ABC system, EC 3.6.3.15, 3.6.3.7
   ATP [cytosol] + H2O [cytosol] + Sodium [cytosol] -> ADP [cytosol] + H+ [cytosol] + Sodium [extracellular space] + Phosphate [cytosol]
   Genes: NP_bin_48_GM000533
   Rhea 14633, 14634; MetaNetX MNXR101802

7. Oxaloacetate decarboxylase, EC 1.1.1.38, 1.1.1.40, 4.1.1.3
   H+ + Oxaloacetate -> CO2 + Pyruvate  (cytosol)
   Genes: NP_bin_48_GM000898
   Rhea 15641, 15642; KEGG R00217; MetaNetX MNXR102097

Subsystem: Pyruvate metabolism